Pyruvate metabolism in Geobacillus stearothermophilus ATCC 7953
Subsystem of AGORA 1.03 Geobacillus stearothermophilus ATCC 7953, a genome-scale metabolic model of Geobacillus stearothermophilus ATCC 7953. It holds 17 reactions and 23 genes.

reaction | equation | compartment | EC | gene rule | PMID
aldehyde dehydrogenase (aminoacetaldehyde, nad[c]) | Aminoacetaldehyde + H2O + NAD+ ⇌ Glycine + 2 H+ + NADH | cytosol | - | g.241233.CDS.2333 or g.241233.CDS.754 | -
2-Oxogluterate synthase | CO2 + NADH + Succinyl-CoA → 2-Oxoglutarate + CoA + NAD+ | cytosol | - | g.241233.CDS.2277 | -
alcohol dehydrogenase (glycerol) | D-Glyceraldehyde + H+ + NADH ⇌ Glycerol + NAD+ | cytosol | 1.1.1.21, 1.1.1.72 | g.241233.CDS.32 or g.241233.CDS.2737 or g.241233.CDS.2717 or g.241233.CDS.1021 or g.241233.CDS.2901 or g.241233.CDS.1992 | -
alcohol dehydrogenase (butanol) | butanol + NAD+ ⇌ Butanal + H+ + NADH | cytosol | 1.1.1, 1.1.1.- | g.241233.CDS.2855 and unknown gene | -
Hydroxyacylglutathione Hydrolase | H2O + (R)-S-lactoylglutathionate(1-) → Reduced glutathione + H+ + (R)-lactate | cytosol | 3.1.2.6 | g.241233.CDS.2301 | -
S lactate acetaldehyde lyase formate forming, irreversible | (S)-lactate → acetaldehyde + Formate | cytosol | - | g.241233.CDS.1713 | -
acetaldehyde dehydrogenase (acetylating) | acetaldehyde + CoA + NAD+ ⇌ Acetyl-CoA + H+ + NADH | cytosol | 1.2.1.10 | g.241233.CDS.2717 | -
Acetyl-CoA:carbon-dioxide ligase (ADP-forming) | Acetyl-CoA + Carboxybiotin-carboxyl-carrier protein → Holocarboxylase (biotin covalent bound to Lys residue of apoC) + Malonyl-CoA | cytosol | - | (g.241233.CDS.2292 or g.241233.CDS.123) and (g.241233.CDS.57 or g.241233.CDS.2292) | -
Pyruvate-flavodoxin oxidoreductase (EC 1.2.7.-) | Acetyl-CoA + CO2 + Reduced ferredoxin ⇌ CoA + Oxidized ferredoxin + H+ + pyruvate | cytosol | - | g.241233.CDS.2312 or g.241233.CDS.2312 | -
L-Lactate dehydrogenase, reversible | 2 Ferricytochrome c + (S)-lactate ⇌ 2 Ferrocytochrome C + 2 H+ + pyruvate | cytosol | - | g.241233.CDS.2646 | -
pyruvate formate lyase | CoA + pyruvate → Acetyl-CoA + Formate | cytosol | 2.3.1.54 | g.241233.CDS.2314 or g.241233.CDS.2122 | -
phosphotransacetylase | Acetyl-CoA + phosphate ⇌ Acetyl phosphate + CoA | cytosol | 2.3.1.8 | g.241233.CDS.1607 | -
acetate kinase | acetate + ATP ⇌ Acetyl phosphate + ADP | cytosol | 2.7.2.1, 2.7.2.15 | g.241233.CDS.444 | -
acylphosphatase (2) | Acetyl phosphate + H2O → acetate + H+ + phosphate | cytosol | 3.6.1.7 | g.241233.CDS.325 | -
L-Lactate dehydrogenase (ubiquinone) | (S)-lactate + Ubiquinone-8 → pyruvate + Ubiquinol-8 | cytosol | 1.1.2.3 | g.241233.CDS.2646 | -
L-Lactate dehydrogenase (menaquinone) | (S)-lactate + Menaquinone 8 → Menaquinol 8 + pyruvate | cytosol | 1.1.2.3 | g.241233.CDS.2646 | -
Methylglyoxal Synthase | Dihydroxyacetone phosphate → methylglyoxal + phosphate | cytosol | 4.2.3.3 | g.241233.CDS.105 | -